Fructose and mannose metabolism in [Acetobacter] sp. 46 36 & CAG:267 / Alphaproteobacteria bacterium UBA7083 (metagenomic species pangenome msp_0183)
Subsystem of Gut microbiome atlas model msp_0183, a genome-scale metabolic model of [Acetobacter] sp. 46 36 & CAG:267 / Alphaproteobacteria bacterium UBA7083 (metagenomic species pangenome msp_0183). It holds 8 reactions.
The model file names no subsystems; reactions are grouped by the subsystem or pathway that their identifiers have in BiGG, VMH, KEGG or MetaCyc, so a group may be only a fragment of its pathway.

- L-Fuculose1-phosphate <-> Glycerone-phosphate + L-Lactaldehyde in the cytosol. L-Fuculose-1-phosphate lactaldehyde-lyase (EC 4.1.2.17), no gene assigned.
- D-fructose-1-phosphate -> Glycerone-phosphate + D-Glyceraldehyde in the cytosol. D-Fructose 1-phosphate D-glyceraldehyde-3-phosphate-lyase (EC 4.1.2.13), no gene assigned.
- H+ + D-Mannose + Protein N-pros-phosphohistidine -> D-mannose-6-phosphate + Protein histidine in the cytosol. Protein-N(pai)-phosphohistidine:sugar N(pai)-phosphotransferase (EC 2.7.1.69), no gene assigned.
- D-mannose-6-phosphate <-> D-Mannose1-phosphate in the cytosol. D-Mannose 6-phosphate 1,6-phosphomutase (EC 5.4.2.8), no gene assigned.
- GTP + D-Mannose1-phosphate <-> PPi + GDP-mannose in the cytosol. GTP:alpha-D-mannose-1-phosphate guanylyltransferase (EC 2.7.7.13), no gene assigned.
- GDP-mannose -> H2O + GDP-4-dehydro-D-rhamnose in the cytosol. GDPmannose 4,6-hydro-lyase (EC 4.2.1.47), no gene assigned.
- NADH + H+ + GDP-4-dehydro-D-rhamnose -> NAD + GDP-D-rhamnose in the cytosol. GDP-6-deoxy-D-mannose:NAD+ 4-oxidoreductase (EC 1.1.1.187, 1.1.1.281), no gene assigned.
- NADP + GDP-D-rhamnose <-> NADPH + H+ + GDP-4-dehydro-D-rhamnose in the cytosol. GDP-6-deoxy-D-mannose:NADP+ 4-oxidoreductase (EC 1.1.1.187, 1.1.1.281), no gene assigned.